iCre1355_hetero (pramotec/GSMN_chlamy): One carbon pool by folate
Organism: Chlamydomonas reinhardtii
17 reactions and 13 genes.

1. 5,10-Methylenetetrahydrofolate:dUMP C-methyltransferase
   dUMP + 5,10-Methylenetetrahydrofolate <-> 7,8-Dihydrofolate + dTMP  (cytosol)
   Genes: Cre17.g715900.t1.2

2. Dihydrofolate reductase (NAD+), EC 1.5.1.3
   7,8-Dihydrofolate + Nicotinamide adenine dinucleotide - reduced + H+ -> 5,6,7,8-Tetrahydrofolate + Nicotinamide adenine dinucleotide  (cytosol)
   Genes: Cre17.g715900.t1.2

3. Dihydrofolate reductase (NADP+)
   7,8-Dihydrofolate + Nicotinamide adenine dinucleotide phosphate - reduced + H+ -> 5,6,7,8-Tetrahydrofolate + Nicotinamide adenine dinucleotide phosphate  (cytosol)
   Genes: Cre17.g715900.t1.2

4. 5,10-methylenetetrahydrofolate:NADP+ oxidoreductase
   5,10-Methylenetetrahydrofolate + Nicotinamide adenine dinucleotide phosphate + H+ <-> 5,10-Methenyltetrahydrofolate + Nicotinamide adenine dinucleotide phosphate - reduced  (cytosol)
   Genes: Cre17.g698450.t1.2

5. 5-Formiminotetrahydrofolate ammonia-lyase (cyclizing), EC 4.3.1.4
   5,10-Methenyltetrahydrofolate + Ammonium -> 5-Formiminotetrahydrofolate + 3 H+  (cytosol)
   Genes: Cre06.g267000.t1.1

6. Folate reductase, EC 1.5.1.3
   Folate + Nicotinamide adenine dinucleotide phosphate - reduced + H+ -> 7,8-Dihydrofolate + Nicotinamide adenine dinucleotide phosphate  (cytosol)
   Genes: Cre17.g715900.t1.2

7. 5-Formyltetrahydrofolate cyclo-ligase (ADP-forming), EC 6.3.3.2
   ATP + 5-Formyltetrahydrofolate + H+ -> ADP + Phosphate + 5,10-Methenyltetrahydrofolate  (mitochondria)
   Genes: Cre09.g403293.t1.1

8. 10-formyltetrahydrofolate:NADP+ oxidoreductase
   10-Formyltetrahydrofolate + Nicotinamide adenine dinucleotide phosphate + H2O -> 5,6,7,8-Tetrahydrofolate + CO2 + Nicotinamide adenine dinucleotide phosphate - reduced + H+  (cytosol)
   Genes: Cre12.g500150.t1.1

9. 5,10-Methenyltetrahydrofolate aminomethyltransferase, EC 2.1.2.10
   5-Formyltetrahydrofolate + 2 H+ -> 5,10-Methenyltetrahydrofolate + H2O  (mitochondria)
   Genes: Cre10.g459000.t1.1 and (Cre12.g552850.t1.1 or Cre03.g193750.t1.1)

10. 10-Formyltetrahydrofolate:5'-phosphoribosylglycinamide formyltransferase, chloroplast, EC 2.1.2.2
   10-Formyltetrahydrofolate + N1-(5-Phospho-D-ribosyl)glycinamide <-> 5,6,7,8-Tetrahydrofolate + N2-Formyl-N1-(5-phospho-D-ribosyl)glycinamide + H+  (chloroplast)
   Genes: Cre12.g550700.t1.2 or Cre18.g749497.t1.1

11. N2-Formyl-N1-(5-phospho-D-ribosyl)glycinamide formyltransferase, chloroplast, EC 2.1.2.2
   N2-Formyl-N1-(5-phospho-D-ribosyl)glycinamide + 5,6,7,8-Tetrahydrofolate + 3 H+ -> N1-(5-Phospho-D-ribosyl)glycinamide + 5,10-Methenyltetrahydrofolate + H2O  (chloroplast)
   Genes: Cre12.g550700.t1.2 or Cre18.g749497.t1.1

12. 10-Formyltetrahydrofolate:5'-phosphoribosylglycinamide formyltransferase, mitochondria, EC 2.1.2.2
   10-Formyltetrahydrofolate + N1-(5-Phospho-D-ribosyl)glycinamide <-> 5,6,7,8-Tetrahydrofolate + N2-Formyl-N1-(5-phospho-D-ribosyl)glycinamide + H+  (mitochondria)
   Genes: Cre12.g550700.t1.2 or Cre07.g318750.t1.2

13. N2-Formyl-N1-(5-phospho-D-ribosyl)glycinamide formyltransferase, mitochondria, EC 2.1.2.2
   N2-Formyl-N1-(5-phospho-D-ribosyl)glycinamide + 5,6,7,8-Tetrahydrofolate + 3 H+ -> N1-(5-Phospho-D-ribosyl)glycinamide + 5,10-Methenyltetrahydrofolate + H2O  (mitochondria)
   Genes: Cre12.g550700.t1.2 or Cre07.g318750.t1.2

14. 5-Methyltetrahydrofolate:L-homocysteine S-methyltransferase, EC 2.1.1.13
   5-Methyltetrahydrofolate + L-Homocysteine <-> 5,6,7,8-Tetrahydrofolate + L-Methionine  (mitochondria)
   Genes: Cre06.g250902.t1.1

15. 5,10-Methenyltetrahydrofolate aminomethyltransferase (ammonia-forming), EC 2.1.2.10
   S-Aminomethyldihydrolipoylprotein + 5,6,7,8-Tetrahydrofolate + H+ <-> Dihydrolipolprotein + 5,10-Methylenetetrahydrofolate + Ammonium  (mitochondria)
   Genes: Cre10.g459000.t1.1 and (Cre12.g552850.t1.1 or Cre03.g193750.t1.1)

16. 5-methyltetrahydrofolate:NAD+ oxidoreductase, EC 1.5.1.20
   5,10-Methylenetetrahydrofolate + Nicotinamide adenine dinucleotide - reduced + H+ -> 5-Methyltetrahydrofolate + Nicotinamide adenine dinucleotide  (mitochondria)
   Genes: Cre10.g433600.t1.2

17. 5-methyltetrahydrofolate:NADP+ oxidoreductase, EC 1.5.1.20
   5,10-Methylenetetrahydrofolate + Nicotinamide adenine dinucleotide phosphate - reduced + H+ -> 5-Methyltetrahydrofolate + Nicotinamide adenine dinucleotide phosphate  (mitochondria)
   Genes: Cre10.g433600.t1.2